One subsystem of R. opacus model B (LBLQMM/RhodococcusGSM), a genome-scale metabolic model of an organism or community that the file does not name: 10 reactions and 16 genes.
The model file names no subsystems; reactions are grouped by the subsystem or pathway that their identifiers have in BiGG, VMH, KEGG or MetaCyc, so a group may be only a fragment of its pathway.

1. Alanyl aminopeptidase (cys-gly), EC 3.4.11.1, 3.4.11.2, 3.4.11.23
   Cys-Gly + H2O → L-Cysteine + Glycine  (cytosol)
   Genes: WP_005247736.1 or WP_005248200.1

2. Cysteine synthase  Thiosulfate, EC 2.5.1.47, 2.5.1.49, 4.2.99.8
   O-Acetyl-L-serine + Reduced thioredoxin + Thiosulfate ⇌ Acetate + L-Cysteine + H+ + Sulfite + Oxidized thioredoxin  (cytosol)

3. Sulfate adenyltransferase, EC 2.7.7.4
   ATP + GTP + H2O + Sulfate → Adenosine 5'-phosphosulfate + GDP + Phosphate + Diphosphate  (cytosol)
   Genes: WP_005238769.1 or WP_005252203.1 or (WP_005252902.1 and WP_025432985.1)

4. Adenylyl-sulfate kinase, EC 2.7.1.25
   Adenosine 5'-phosphosulfate + ATP → ADP + H+ + 3'-Phosphoadenylyl sulfate  (cytosol)
   Genes: WP_005238162.1 or (WP_005252902.1 and WP_025432985.1)

5. Phosphoadenylyl-sulfate reductase (thioredoxin), EC 1.8.4.8
   3'-Phosphoadenylyl sulfate + Reduced thioredoxin → 2 H+ + Adenosine 3',5'-bisphosphate + Sulfite + Oxidized thioredoxin  (cytosol)
   Genes: WP_005247443.1 or WP_005249122.1 or WP_025432925.1

6. 3',5'-bisphosphate nucleotidase, EC 3.1.3.7, 3.1.3.97
   H2O + Adenosine 3',5'-bisphosphate → AMP + Phosphate  (cytosol)
   Genes: WP_005252904.1

7. Serine O-acetyltransferase, EC 2.3.1.30
   Acetyl-CoA + L-Serine ⇌ O-Acetyl-L-serine + CoA  (cytosol)
   Genes: WP_005241817.1

8. Cysteine synthase, EC 2.5.1.47, 2.5.1.65
   O-Acetyl-L-serine + Hydrogen sulfide → Acetate + L-Cysteine + H+  (cytosol)
   Genes: WP_005248316.1 or WP_005252021.1 or WP_043944116.1

9. O-acetyl-L-serine sulfhydrylase, EC 2.5.1.47
   O-Acetyl-L-serine + Thiosulfate → Acetate + S-Sulfo-L-cysteine  (cytosol)
   Genes: WP_005252947.1

10. S-sulfo-L-cysteine sulfite lyase
   2 Reduced glutathione + S-Sulfo-L-cysteine → L-Cysteine + Oxidized glutathione + H+ + Sulfite  (cytosol)

Subsystem: Cysteine Metabolism